Cardiolipin Biosynthesis CL(14:0/14:0/18:2(9Z,11Z)/23:0) (SMP0626394)

Organism: Rattus norvegicus
Category: Metabolite Pathway / Metabolic
Propagated by homology from SMP0198949

Description
Cardiolipin (CL) is an important component of the inner mitochondrial membrane where it constitutes about 20% of the total lipid composition. It is essential for the optimal function of numerous enzymes that are involved in mitochondrial energy metabolism (Wikipedia). Cardiolipin biosynthesis occurs mainly in the mitochondria, but there also exists an alternative synthesis route for CDP-diacylglycerol that takes place in the endoplasmic reticulum. This second route may supplement this pathway. All membrane-localized enzymes are coloured dark green in the image. First, dihydroxyacetone phosphate (or glycerone phosphate) from glycolysis is used by the cytosolic enzyme glycerol-3-phosphate dehydrogenase [NAD(+)] to synthesize sn-glycerol 3-phosphate. Second, the mitochondrial outer membrane enzyme glycerol-3-phosphate acyltransferase esterifies an acyl-group to the sn-1 position of sn-glycerol 3-phosphate to form 1-acyl-sn-glycerol 3-phosphate (lysophosphatidic acid or LPA). Third, the enzyme 1-acyl-sn-glycerol-3-phosphate acyltransferase converts LPA into phosphatidic acid (PA or 1,2-diacyl-sn-glycerol 3-phosphate) by esterifying an acyl-group to the sn-2 position of the glycerol backbone. PA is then transferred to the inner mitochondrial membrane to continue cardiolipin synthesis. Fourth, magnesium-dependent phosphatidate cytidylyltransferase catalyzes the conversion of PA into CDP-diacylglycerol. Fifth, CDP-diacylglycerol--glycerol-3-phosphate 3-phosphatidyltransferase synthesizes phosphatidylglycerophosphate (PGP). Sixth, phosphatidylglycerophosphatase and protein-tyrosine phosphatase dephosphorylates PGP to form phosphatidylglycerol (PG). Last, cardiolipin synthase catalyzes the synthesis of cardiolipin by transferring a phosphatidyl group from a second CDP-diacylglycerol to PG. It requires a divalent metal cation cofactor.

References
PMID 15057822, PMID 22673903, PMID 15489334, PMID 15632090